One subsystem of SynechocystisPCC6803 (AuReMe/aureme_docker), a genome-scale metabolic model of Synechocystis sp. PCC 6803: 14 reactions and 20 genes.
The model file names no subsystems; reactions are grouped by the subsystem or pathway that their identifiers have in BiGG, VMH, KEGG or MetaCyc, so a group may be only a fragment of its pathway.

1. R237
   2-Phospho-D-glycerate_cyt <=> 3-Phospho-D-glycerate_cyt  (cytosol)
   Genes: (slr1748) or (slr1124) or (slr1945) or (sll0395)

2. R233
   ATP_cyt + 3-Phospho-D-glycerate_cyt <=> 3-Phospho-D-glyceroyl phosphate_cyt + ADP_cyt  (cytosol)
   Genes: slr0394

3. R495
   Phosphoenolpyruvate_cyt + ADP_cyt => ATP_cyt + Pyruvate_cyt  (cytosol)
   Genes: (sll0587) or (sll1275)

4. R499
   CoA_cyt + ATP_cyt + Acetate_cyt => Diphosphate_cyt + AMP_cyt + Acetyl-CoA_cyt  (cytosol)
   Genes: sll0542

5. R284
   Thiamin diphosphate_cyt + Pyruvate_cyt => 2-(alpha-Hydroxyethyl)thiamine diphosphate_cyt + CO2_cyt  (cytosol)
   Genes: sll0065 and sll1981 and slr2088

6. R523
   CoA_cyt + Pyruvate_cyt + 2 Oxidized ferredoxin_cyt => 2 H+_cyt + CO2_cyt + Acetyl-CoA_cyt + 2 Reduced ferredoxin_cyt  (cytosol)
   Genes: sll0741

7. R231
   3-Phospho-D-glyceroyl phosphate_cyt + NADPH_cyt + H+_cyt => Orthophosphate_cyt + D-Glyceraldehyde 3-phosphate_cyt + NADP+_cyt  (cytosol)
   Genes: sll1342

8. R232
   Orthophosphate_cyt + D-Glyceraldehyde 3-phosphate_cyt + NAD+_cyt => 3-Phospho-D-glyceroyl phosphate_cyt + H+_cyt + NADH_cyt  (cytosol)
   Genes: slr0884

9. R500
   H+_cyt + NADH_cyt + Acetate_cyt => H2O_cyt + Acetaldehyde_cyt + NAD+_cyt  (cytosol)
   Genes: slr0091

10. R238
   2-Phospho-D-glycerate_cyt <=> Phosphoenolpyruvate_cyt + H2O_cyt  (cytosol)
   Genes: slr0752

11. R501
   H+_cyt + Acetaldehyde_cyt + NADH_cyt => Ethanol_cyt + NAD+_cyt  (cytosol)
   Genes: sll0990

12. R502
   NADPH_cyt + H+_cyt + Acetaldehyde_cyt => Ethanol_cyt + NADP+_cyt  (cytosol)
   Genes: slr0942

13. R230
   D-Glyceraldehyde 3-phosphate_cyt <=> Glycerone phosphate_cyt  (cytosol)
   Genes: slr0783

14. R239
   D-Glucose 1-phosphate_cyt <=> D-Glucose 6-phosphate_cyt  (cytosol)
   Genes: sll0726

Subsystem: Glycolysis / Gluconeogenesis